De Novo Triacylglycerol Biosynthesis TG(20:1(11Z)/20:0/22:1(13Z)) (SMP0022632, PW023507)

Organism: Homo sapiens
Category: Metabolic

Description:
A triglyceride (TG, triacylglycerol, TAG, or triacylglyceride) is an ester derived from glycerol and three fatty acids. Triglycerides are the main constituents of body fat in humans and other animals, as well as vegetable fat. They are also present in the blood to enable the bidirectional transference of adipose fat and blood glucose from the liver, and are a major component of human skin oils. (Wikipedia) De novo biosynthesis of triglycerides is also known as the phosphatidic acid pathway, and it is mainly associated with the liver and adipose tissue. All membrane-localized enzymes are coloured dark green in the image. First, dihydroxyacetone phosphate (or glycerone phosphate) from glycolysis is used by the cytosolic enzyme glycerol-3-phosphate dehydrogenase [NAD(+)] to synthesize sn-glycerol 3-phosphate. Second, the mitochondrial outer membrane enzyme glycerol-3-phosphate acyltransferase esterifies an acyl-group to the sn-1 position of sn-glycerol 3-phosphate to form 1-acyl-sn-glycerol 3-phosphate (lysophosphatidic acid or LPA). The next three steps are localized to the endoplasmic reticulum membrane. The enzyme 1-acyl-sn-glycerol-3-phosphate acyltransferase converts LPA into phosphatidic acid (1,2-diacyl-sn-glycerol 3-phosphate) by esterifying an acyl-group to the sn-2 position of the glycerol backbone. Next, magnesium-dependent phosphatidate phosphatase catalyzes the conversion of phosphatidic acid into diacylglycerol. Last, the enzyme diacylglycerol O-acyltransferase synthesizes triacylglycerol from diacylglycerol and a fatty acyl-CoA.

Proteins:
Glycerol-3-phosphate acyltransferase 1, mitochondrial (GPAM, Q9HCL2); Glycerol-3-phosphate dehydrogenase [NAD(+)], cytoplasmic (GPD1, P21695); 1-acyl-sn-glycerol-3-phosphate acyltransferase alpha (AGPAT1, Q99943); Diacylglycerol O-acyltransferase 1 (DGAT1, O75907); Phosphatidate phosphatase LPIN1 (LPIN1, Q14693)

Metabolites:
Coenzyme A; DG(20:1(11Z)/20:0/0:0); Dihydroxyacetone phosphate; Eicosanoyl-CoA; Erucoyl-CoA; Glycerol 3-phosphate; Gondoyl-CoA; Hydrogen Ion; LPA(20:1(11Z)/0:0); NAD; NADH; PA(20:1(11Z)/20:0); Phosphate; TG(20:1(11Z)/20:0/22:1(13Z)); Water

Reactions:
1. NADH + Dihydroxyacetone phosphate + Hydrogen Ion => NAD + Glycerol 3-phosphate; catalysed by Glycerol-3-phosphate dehydrogenase [NAD(+)], cytoplasmic (GPD1)
2. Gondoyl-CoA + Glycerol 3-phosphate => Coenzyme A + LPA(20:1(11Z)/0:0); catalysed by Glycerol-3-phosphate acyltransferase 1, mitochondrial (GPAM)
3. Eicosanoyl-CoA + LPA(20:1(11Z)/0:0) => Coenzyme A + PA(20:1(11Z)/20:0); catalysed by 1-acyl-sn-glycerol-3-phosphate acyltransferase alpha (AGPAT1)
4. Water + PA(20:1(11Z)/20:0) => Phosphate + DG(20:1(11Z)/20:0/0:0); catalysed by Phosphatidate phosphatase LPIN1 (LPIN1)
5. DG(20:1(11Z)/20:0/0:0) + Erucoyl-CoA => TG(20:1(11Z)/20:0/22:1(13Z)) + Coenzyme A; catalysed by Diacylglycerol O-acyltransferase 1 (DGAT1)

Linked pathways:
Glycolysis via Dihydroxyacetone phosphate

References:
PMID 18238778, PMID 21873652, PMID 16214399, PMID 8944226, PMID 24549054, PMID 7772607, PMID 14702039, PMID 17974005